Reactions with no subsystem in Paenibacillus lactis 154
Subsystem of AGORA 1.03 Paenibacillus lactis 154, a genome-scale metabolic model of Paenibacillus lactis 154. It holds 20 reactions and 31 genes.

1. ATP synthase (four protons for one ATP)
   ADP [cytosol] + 4 H+ [extracellular space] + phosphate [cytosol] → ATP [cytosol] + H2O [cytosol] + 3 H+ [cytosol]
   Genes: 743719.3.peg.1612 and 743719.3.peg.1613 and 743719.3.peg.1614 and 743719.3.peg.1615 and 743719.3.peg.1616 and 743719.3.peg.1617 and 743719.3.peg.1618 and 743719.3.peg.1619 and 743719.3.peg.3105

2. cytochrome oxidase bd (ubiquinol-8: 2 protons)
   2 H+ [cytosol] + 0.5 O2 [cytosol] + Ubiquinol-8 [cytosol] → H2O [cytosol] + 2 H+ [extracellular space] + Ubiquinone-8 [cytosol]
   Genes: 743719.3.peg.2698 and 743719.3.peg.2699 and 743719.3.peg.2700

3. menaquinol oxidase (7:2 protons)
   4 H+ [cytosol] + Menaquinol 7 [cytosol] + 0.5 O2 [cytosol] → H2O [cytosol] + 4 H+ [extracellular space] + Menaquinone 7 [cytosol]
   Genes: g.27495.CDS.3875 and g.27495.CDS.3109 and g.27495.CDS.3691 and g.27495.CDS.2978

4. FMNH2-dependent monooxygenase, EC 1.14.14.5
   Reduced FMN + Isethionic acid + O2 → FMN + glycolaldehyde + H2O + H+ + Sulfite  (cytosol)
   Genes: g.27495.CDS.4863

5. FMNH2-dependent monooxygenase (methanesulfonate), EC 1.14.14.34, 1.14.14.5, 1.14.14.
   Reduced FMN + methanesulfonate + O2 → formaldehyde + FMN + H2O + H+ + Sulfite  (cytosol)
   Genes: g.27495.CDS.4863

6. FMNH2-dependent monooxygenase (ethanesulfonate)
   ethanesulfonate + Reduced FMN + O2 → acetaldehyde + FMN + H2O + H+ + Sulfite  (cytosol)
   Genes: g.27495.CDS.4863

7. FMNH2-dependent monooxygenase (butanesulfonate), EC 1.14.14.5
   butanesulfonate + Reduced FMN + O2 → Butanal + FMN + H2O + H+ + Sulfite  (cytosol)
   Genes: g.27495.CDS.4863

8. FMN-dependent monooxygenase (hexanesulfonate)
   Reduced FMN + hexanesulfonate + O2 → FMN + H2O + H+ + hexanal + Sulfite  (cytosol)
   Genes: g.27495.CDS.4863

9. FMNH2-dependent monooxygenase (sulfoacetate)
   Reduced FMN + O2 + sulfoacetate → FMN + glyoxylate + H2O + H+ + Sulfite  (cytosol)
   Genes: g.27495.CDS.4863

10. hydrogenase (ubiquinone-8: 2 protons)
   Hydrogen [cytosol] + 2 H+ [cytosol] + Ubiquinone-8 [cytosol] → 2 H+ [extracellular space] + Ubiquinol-8 [cytosol]
   Genes: unknown gene and (g.27495.CDS.1433 or g.27495.CDS.4261 or g.27495.CDS.4416) and unknown genes

11. NADH dehydrogenase (ubiquinone-8 )
   H+ + NADH + Ubiquinone-8 → NAD+ + Ubiquinol-8  (cytosol)
   Genes: g.27495.CDS.5431 or g.27495.CDS.1388 or g.27495.CDS.5941 or g.27495.CDS.1162 or g.27495.CDS.5520

12. NADH dehydrogenase (ubiquinone-8 & 3.5 protons), EC 1.6.5.3
   4.5 H+ [cytosol] + NADH [cytosol] + Ubiquinone-8 [cytosol] → 3.5 H+ [extracellular space] + NAD+ [cytosol] + Ubiquinol-8 [cytosol]
   Genes: g.27495.CDS.3072

13. NADH dehydrogenase (demethylmenaquinone-8 & 2.8 protons), EC 1.6.5.3
   2-Demethylmenaquinone 8 [cytosol] + 3.8 H+ [cytosol] + NADH [cytosol] → 2-Demethylmenaquinol 8 [cytosol] + 2.8 H+ [extracellular space] + NAD+ [cytosol]
   Genes: g.27495.CDS.3072

14. NADH dehydrogenase (demethylmenaquinone-8 & 0 protons)
   2-Demethylmenaquinone 8 + H+ + NADH → 2-Demethylmenaquinol 8 + NAD+  (cytosol)
   Genes: g.27495.CDS.1162 or g.27495.CDS.5941 or g.27495.CDS.5520 or g.27495.CDS.5431 or g.27495.CDS.1388

15. nitrite Reductase (NADH), EC 1.7.1.15, 1.7.1.4
   5 H+ + 3 NADH + Nitrite → 2 H2O + 3 NAD+ + Ammonium  (cytosol)
   Genes: 743719.3.peg.1001 or (743719.3.peg.1809 and 743719.3.peg.1810) or (743719.3.peg.6025 and 743719.3.peg.6027)

16. Nitrite reductase (NADP), EC 1.7.1.4
   5 H+ + 3 NADPH + Nitrite → 2 H2O + 3 NADP+ + Ammonium  (cytosol)
   Genes: 743719.3.peg.1001 or (743719.3.peg.1809 and 743719.3.peg.1810) or (743719.3.peg.6025 and 743719.3.peg.6027)

17. cytochrome oxidase bd (menaquinol-8: 2 protons)
   2 H+ [cytosol] + Menaquinol 8 [cytosol] + 0.5 O2 [cytosol] → H2O [cytosol] + 2 H+ [extracellular space] + Menaquinone 8 [cytosol]
   Genes: 743719.3.peg.2698 and 743719.3.peg.2699 and 743719.3.peg.2700

18. NADH dehydrogenase (menaquinone-8 & 0 protons)
   H+ + Menaquinone 8 + NADH → Menaquinol 8 + NAD+  (cytosol)
   Genes: g.27495.CDS.5520 or g.27495.CDS.1162 or g.27495.CDS.5941 or g.27495.CDS.5431 or g.27495.CDS.1388

19. NADH dehydrogenase (menaquinone-8 & 2 protons), EC 1.6.5.3
   3 H+ [cytosol] + Menaquinone 8 [cytosol] + NADH [cytosol] → 2 H+ [extracellular space] + Menaquinol 8 [cytosol] + NAD+ [cytosol]
   Genes: g.27495.CDS.3072

20. biomass209
   0.0079397 10-Formyltetrahydrofolate + 0.0079397 2-Demethylmenaquinone 8 + 0.0079397 5-Methyltetrahydrofolate + 0.0079397 acyl carrier protein + 0.0018061 Peptidoglycan polymer (n subunits) + 0.0079397 Adenosylcobalamin + 0.0018061 Anteisoheptadecanoyllipoteichoic acid (n=24), linked, unsubstituted + 0.0018061 Anteisoheptadecanoyllipoteichoic acid (n=24), linked, N-acetyl-D-glucosamine + 0.0018061 Anteisoheptadecanoyllipoteichoic acid (n=24), linked, D-alanine substituted + 0.0018061 Anteisoheptadecanoyllipoteichoic acid (n=24), linked, glucose substituted + 0.26756 L-alanine + 0.0079397 S-Adenosyl-L-methionine + 0.1934 L-argininium(1+) + 0.14833 L-asparagine + 0.14833 L-aspartate(1-) + 41.2914 ATP + 0.0079397 calcium(2+) + 0.0079397 Chloride + 0.0085871 cardiolipin (tetraoctadecanoyl, n-C18:0) + 0.0085871 cardiolipin (14-methyl-hexadecanoyl, anteiso-C17) + 0.0085871 cardiolipin (15-methyl-hexadecanoyl, iso-C17) + 0.0079397 CoA + 0.0079397 Co2+ + 0.026124 CTP + 0.0079397 Cu2+ + 0.056954 L-cysteine + 0.012943 dATP + 0.01393 dCTP + 0.01393 dGTP + DNA replication + 0.012943 dTTP + 0.0079397 FAD + 0.0079397 Fe2+ + 0.0079397 Fe3+ + 0.26101 L-glutamine + 0.26101 L-glutamate(1-) + 0.40933 Glycine + 0.0018061 glycerol teichoic acid (n=45), linked, unsubstituted + 0.0018061 glycerol teichoic acid (n=45), linked, D-ala substituted + 0.0018061 glycerol teichoic acid (n=45), linked, glucose substituted + 0.0079397 Reduced glutathione + 0.042403 GTP + 41.257 H+ + 0.081948 L-histidine + 0.0018061 Isoheptadecanoyllipoteichoic acid (n=24), linked, unsubstituted + 0.0018061 Isoheptadecanoyllipoteichoic acid (n=24), linked, N-acetyl-D-glucosamine + 0.0018061 Isoheptadecanoyllipoteichoic acid (n=24), linked, D-alanine substituted + 0.0018061 Isoheptadecanoyllipoteichoic acid (n=24), linked, glucose substituted + 0.27043 L-isoleucine + 0.0079397 potassium + 0.34746 L-leucine + 0.3237 L-lysinium(1+) + 0.1135 L-methionine + 0.0079397 magnesium + 0.0079397 Mn2+ + 0.0079397 Menaquinone 8 + 0.0079397 NAD+ + 0.0079397 NADP+ + 0.0085871 phosphatidylethanolamine (dioctadecanoyl, n-C18:0) + 0.0085871 Phosphatidylethanolamine (14-methyl-hexadecanoyl, anteiso-C17) + 0.0085871 Phosphatidylethanolamine (15-methyl-hexadecanoyl, iso-C17) + 0.0085871 Phosphatidylglycerol (dioctadecanoyl, n-C18:0) + 0.0085871 Phosphatidylglycerol (14-methyl-hexadecanoyl, anteiso-C17) + 0.0085871 Phosphatidylglycerol (15-methyl-hexadecanoyl, iso-C17) + 0.17619 L-phenylalanine + 0.0079397 Protoheme + 0.16103 L-proline + Protein biosynthesis + 0.0079397 Putrescine + 0.0079397 Pyridoxal 5-phosphate + 0.0079397 Ubiquinone-8 + 0.0079397 Riboflavin + RNA transcription + 0.21675 L-serine + 0.0079397 Siroheme + 0.0079397 sulfate + 0.0079397 Spermidine + 0.0018061 Stearoyllipoteichoic acid (n=24), linked, unsubstituted + 0.0018061 Stearoyllipoteichoic acid (n=24), linked, N-acetyl-D-glucosamine + 0.0018061 Stearoyllipoteichoic acid (n=24), linked, D-alanine substituted + 0.0018061 Stearoyllipoteichoic acid (n=24), linked, glucose substituted + 0.0018061 minor teichoic acid (acetylgalactosamine glucose phosphate, n=30) + 0.0079397 5,6,7,8-Tetrahydrofolate + 0.0079397 Thiamine diphosphate + 0.18684 L-threonine + 0.054496 L-tryptophan + 0.11104 L-tyrosine + 0.0018061 Undecaprenyl diphosphate + 0.028225 UTP + 0.30772 L-valine + 0.0079397 Zinc → 0.0072242 Peptidoglycan polymer (n-1 subunits) + 41.257 ADP + 0.0079397 apoprotein + Produced biomass + 0.0079397 Cobinamide + 0.0079397 5,6-Dimethylbenzimidazole + 45.354 H2O + 41.2491 phosphate + 0.18489 Diphosphate  (cytosol)